Alanine, aspartate and glutamate metabolism in Homo sapiens
Subsystem of blankName (QuantitativeBiology/ai-hackathon-humangem), a genome-scale metabolic model of Homo sapiens. It holds 41 reactions and 35 genes.

- arginine + fumarate <-> argininosuccinate in the cytosol. 2-(Nomega-L-arginino)succinate arginine-lyase (fumarate-forming) (EC 4.3.2.1), encoded by ASL. PMID 11092456, 12055339.
- 1-pyrroline-5-carboxylate + 2 H2O + NAD+ -> glutamate + H+ + NADH in the mitochondria. (S)-1-pyrroline-5-carboxylate:NAD+ oxidoreductase (EC 1.5.1.12), encoded by ALDH4A1.
- AKG + 2 H+ + NADH + NH3 <-> glutamate + H2O + NAD+ in the mitochondria. L-glutamate:NAD+ oxidoreductase (deaminating) (EC 1.4.1.3), encoded by GLUD1 or GLUD2. PMID 11254391, 3377777.
- AKG + 2 H+ + NADPH + NH3 <-> glutamate + H2O + NADP+ in the mitochondria. L-glutamate:NADP+ oxidoreductase (deaminating) (EC 1.4.1.3), encoded by GLUD1 or GLUD2. PMID 11254391, 3377777.
- AKG + aspartate <-> glutamate + OAA in the mitochondria. L-Aspartate:2-oxoglutarate aminotransferase (EC 2.6.1.1), encoded by GOT2. PMID 3207426, 7499788, 7719646.
- AKG + alanine <-> glutamate + pyruvate in the mitochondria. L-Alanine:2-oxoglutarate aminotransferase (EC 2.6.1.2), encoded by GPT2. PMID 15663181, 2088925, 454616.
- 4-aminobutyrate + AKG <-> glutamate + succinate semialdehyde in the mitochondria. 4-aminobutanoate:2-oxoglutarate aminotransferase (EC 2.6.1.19), encoded by ABAT.
- H2O + NADP+ + succinate semialdehyde -> 2 H+ + NADPH + succinate in the mitochondria. succinate-semialdehyde:NADP+ oxidoreductase (EC 1.2.1.16), encoded by LDHA. PMID 4066712, 7814412.
- H2O + NAD+ + succinate semialdehyde -> 2 H+ + NADH + succinate in the mitochondria. succinate-semialdehyde:NAD+ oxidoreductase (EC 1.2.1.24, 1.2.1.16), encoded by ALDH5A1. PMID 3190233, 656447, 7616245, 7814412.
- H+ + NADH + succinate semialdehyde -> NAD+ + 4-Hydroxy-Butyrate in the mitochondria. Formation of 4-Hydroxy-Butyrate (EC 2.3.1.9), no gene assigned. PMID 9553943, 3126356.
- glutamine + pyruvate -> 2-oxoglutaramate + alanine in the mitochondria. L-Glutamine:pyruvate aminotransferase (EC 2.6.1.15, 2.6.1.63), encoded by AADAT or KYAT3. PMID 12850267, 1296212, 3003500, 4762917, 4797019, 4822504, 5059882.
- 2-oxoglutaramate + H2O -> AKG + H+ + NH3 in the mitochondria. 2-oxoglutaramate amidohydrolase (EC 3.5.1.3), encoded by NIT2. PMID 3003502, 319948, 4436326, 5114531, 894284.
- 3-sulfinoalanine + AKG + H+ -> 3-sulfinylpyruvic acid + glutamate in the mitochondria. 3-sulfino-L-alanine:2-oxoglutarate aminotransferase (EC 2.6.1.1, 2.6.1.7), encoded by GOT2.
- AKG + tyrosine -> 4-hydroxyphenylpyruvate + glutamate in the mitochondria. L-tyrosine:2-oxoglutarate aminotransferase (EC 2.6.1.5, 2.6.1.57, 2.6.1.1), encoded by GOT2 or TAT.
- GSSG + H+ + NADPH -> 2 GSH + NADP+ in the mitochondria. glutathione:NADP+ oxidoreductase (EC 1.8.1.7), encoded by GSR. PMID 10708558, 10781871, 1154381, 12821209, 237922, 3003504, 31912, 4380255, 6170346, 8981046, 9621574.
- 2 ATP + CO2 + H2O + NH3 -> 2 ADP + carbamoyl-phosphate + 2 H+ + Pi in the mitochondria. Carbon-dioxide:ammonia ligase (ADP-forming,carbamate-phosphorylating) (EC 6.3.4.16), encoded by CPS1. PMID 15897806, 175068, 2893372, 3886433, 4347313, 7248316.
- 2 ATP + HCO3- + NH3 -> 2 ADP + carbamoyl-phosphate + H+ + Pi in the mitochondria. MAR08654 (EC 6.3.4.16), encoded by CPS1.
- glutamine + H2O -> glutamate + H+ + NH3 in the mitochondria. L-glutamine amidohydrolase (EC 3.5.1.2, 3.5.1.38), encoded by GLS. PMID 11015561, 11130979, 17267261, 6704422.
- GSSG + H+ + NADPH -> 2 GSH + NADP+ in the cytosol. glutathione:NADP+ oxidoreductase (EC 1.8.1.7), encoded by GSR. PMID 10708558, 10781871, 1154381, 12821209, 237922, 3003504, 31912, 4380255, 6170346, 8981046, 9621574.
- 5-oxoproline + GSH <-> gamma-glutamylglutathione in the cytosol. MAR06972 (EC 2.3.2.4), encoded by GGCT. PMID 2570694, 6150932.
- CoA + H+ + N-acetyl-L-asparagine <-> acetyl-CoA + asparagine in the mitochondria. MAR06968 (EC 2.3.1.1), encoded by NAGS. PMID 12594532, 12459178.
- acetyl-CoA + aspartate -> CoA + H+ + N-acetyl-L-aspartate in the mitochondria. acetyl-CoA:L-aspartate N-acetyltransferase, encoded by ASPNAT.
- asparagine + H2O -> aspartate + H+ + NH3 in the mitochondria. L-asparagine amidohydrolase (EC 3.4.19.5), encoded by ASRGL1 or ASPG.
- H2O + N-acetyl-L-asparagine <-> acetate + asparagine in the cytosol. MAR06969 (EC 3.5.1.15), encoded by ASPA or ACY3. PMID 10837925, 8252036.
- asparagine + H2O -> aspartate + H+ + NH3 in the cytosol. L-asparagine amidohydrolase (EC 3.5.1.1, 3.5.1.38), encoded by ASRGL1 or ASPG. PMID 4311065, 4894450.
- aspartate + ATP + citrulline -> AMP + argininosuccinate + H+ + PPi in the cytosol. L-Citrulline:L-aspartate ligase (AMP-forming) (EC 6.3.4.5), encoded by ASS1. PMID 12055339, 518841, 6194510, 650761, 652976, 7776957.
- AKG + aspartate <-> glutamate + OAA in the cytosol. L-Aspartate:2-oxoglutarate aminotransferase (EC 2.6.1.1), encoded by GOT1 or GOT1L1. PMID 3207426, 7499788, 7719646.
- ATP + glutamate + NH3 -> ADP + glutamine + Pi in the cytosol. L-Glutamate:ammonia ligase (ADP-forming) (EC 6.3.1.2), encoded by GLUL. PMID 11080211, 1356223, 14583610, 16213501, 7595668, 8838581, 9053810.
- glutamine + H2O -> glutamate + H+ + NH3 in the cytosol. L-glutamine amidohydrolase (EC 3.5.1.2, 3.5.1.38), encoded by GLS2. PMID 11015561, 11130979, 17267261, 6704422.
- AKG + alanine <-> glutamate + pyruvate in the cytosol. L-Alanine:2-oxoglutarate aminotransferase (EC 2.6.1.2), encoded by GPT. PMID 15663181, 2088925, 454616.
- glutamate + H+ -> 4-aminobutyrate + CO2 in the cytosol. L-glutamate 1-carboxy-lyase (4-aminobutanoate-forming) (EC 4.1.1.15), encoded by GAD1 or GAD2.
- (S)-2-aminobutanoate + AKG <-> 2-oxobutyrate + glutamate in the cytosol. MAR06970 (EC 2.6.1.2), encoded by GPT. PMID 6820415.
- glutamine + pyruvate -> 2-oxoglutaramate + alanine in the cytosol. L-Glutamine:pyruvate aminotransferase (EC 2.6.1.15, 2.6.1.63), encoded by KYAT1. PMID 12850267, 1296212, 3003500, 4762917, 4797019, 4822504, 5059882.
- 2-oxoglutaramate + H2O -> AKG + H+ + NH3 in the cytosol. 2-oxoglutaramate amidohydrolase (EC 3.5.1.3), encoded by NIT2. PMID 3003502, 319948, 4436326, 5114531, 894284.
- D-alanine <-> alanine in the cytosol. alanine racemase, no gene assigned.
- aspartate + ATP + glutamine + H2O -> AMP + asparagine + glutamate + H+ + PPi in the cytosol. L-aspartate:L-glutamine amido-ligase (AMP-forming) (EC 6.3.5.4), encoded by ASNS. PMID 4216348.
- D-aspartate + FAD + H2O -> FADH2 + H+ + NH3 + OAA in the peroxisome. D-Aspartate:oxygen oxidoreductase (deaminating) (EC 1.4.3.1), encoded by DDO.
- H2O + N-acetyl-L-aspartate -> acetate + aspartate in the cytosol. N-Acetyl-L-aspartate amidohydrolase (EC 3.5.1.15), encoded by ASPA or ACY3.
- epsilon-(gamma-L-Glutamyl)-L-lysine -> 5-oxoproline + lysine in the cytosol. MAR20071 (EC 4.3.2.8), encoded by GGACT.
- (S)-2-aminobutanoate + 5-oxoproline <-> gamma-L-glutamyl-L-alpha-aminobutyrate in the cytosol. MAR06971 (EC 2.3.2.4), encoded by GGCT. PMID 2570694, 6150932.
- epsilon-(gamma-L-Glutamyl)-L-lysine -> lysine + 5-oxoproline in the nucleus. MAR20072 (EC 4.3.2.8), encoded by GGACT.

Genes: GLUD1, GLUD2, ASS1, ASL, ALDH4A1, GOT2, GOT1, GOT1L1, ASRGL1, ASPG, GSR, CPS1, GLUL, GLS, GLS2, GPT, ASNS, GPT2, NIT2, KYAT1, AADAT, KYAT3, LDHA, GAD1, GAD2, ABAT, TAT, NAGS, ASPA, ACY3, GGCT, DDO, ASPNAT, ALDH5A1, GGACT